One subsystem of Eubacterium_biforme (ChildrenGutMicrobialGEMs), a genome-scale metabolic model of an organism that the file does not name: 9 reactions.

1. (3R)-3-Hydroxyoctanoyl-[acyl-carrier-protein]:NADP+ oxidoreductase, EC 1.1.1.100
   NADP + (R)-3-Hydroxyoctanoyl-[acyl-carrier protein] <-> H+ + NADPH + 3-oxooctanoyl-acp  (cytosol)

2. (3R)-3-Hydroxytetradecanoyl-[acyl-carrier-protein]:NADP+, EC 1.1.1.100
   NADP + HMA <-> H+ + NADPH + 3-oxotetradecanoyl-acp  (cytosol)

3. (3R)-3-Hydroxyhexanoyl-[acyl-carrier-protein]:NADP+ oxidoreductase, EC 1.1.1.100
   NADP + D-3-Hydroxyhexanoyl-[acp] <-> H+ + NADPH + 3-Oxohexanoyl-[acp]  (cytosol)

4. (3R)-3-Hydroxydodecanoyl-[acyl-carrier-protein]:NADP+ oxidoreductase, EC 1.1.1.100
   NADP + D-3-Hydroxydodecanoyl-[acp] <-> H+ + NADPH + 3-oxododecanoyl-acp  (cytosol)

5. (3R)-3-Hydroxypalmitoyl-[acyl-carrier-protein]:NADP+ oxidoreductase, EC 1.1.1.100
   NADP + R-3-hydroxypalmitoyl-acyl-carrierprotein- <-> H+ + NADPH + 3-oxohexadecanoyl-acp  (cytosol)

6. (3R)-3-Hydroxybutanoyl-[acyl-carrier protein]:NADP+ oxidoreductase, EC 1.1.1.100
   NADP + (R)-3-Hydroxybutanoyl-[acyl-carrier protein] <-> H+ + NADPH + Acetoacetyl-ACP  (cytosol)

7. (3R)-3-Hydroxydecanoyl-[acyl-carrier-protein]:NADP+ oxidoreductase, EC 1.1.1.100
   NADP + (R)-3-Hydroxydecanoyl-[acyl-carrier protein] <-> H+ + NADPH + 3-oxodecanoyl-acp  (cytosol)

8. Palmitate:CoA ligase (AMP-forming), EC 6.2.1.3
   H+ + ATP + CoA + Palmitate -> PPi + AMP + Palmitoyl-CoA  (cytosol)

9. Acetyl-CoA:carbon-dioxide ligase (ADP-forming), EC 6.4.1.2
   H+ + ADP + Phosphate + Malonyl-CoA -> ATP + Acetyl-CoA + H2CO3  (cytosol)
   Genes: unknown gene

Subsystem: Fatty acid biosynthesis